One subsystem of Nostoc-punctiforme (paromita98/RECONSTRUCTION-OF-GENOME-SCALE-METABOLIC-MODEL), a genome-scale metabolic model of Nostoc punctiforme: 66 reactions and 2 genes.

1. Succinyl-CoA:acetyl-CoA C-acyltransferase, EC 2.3.1.16
   CoA + 3-Oxoadipyl-CoA -> Acetyl-CoA + Succinyl-CoA  (cytosol)
   KEGG R00829; MetaNetX MNXR94967

2. acetyl-CoA:propanoyl-CoA 2-C-acetyltransferase, EC 2.3.1.16
   Acetyl-CoA + Propionyl-CoA <-> CoA + 2-Methylacetoacetyl-CoA  (cytosol)
   KEGG R00927; MetaNetX MNXR95195

3. butanoyl-CoA:acetyl-CoA C-butanoyltransferase, EC 2.3.1.16
   Acetyl-CoA + Butyryl-CoA <-> CoA + 3-Oxohexanoyl-CoA  (cytosol)
   KEGG R01177; MetaNetX MNXR95196

4. (S)-Hydroxyhexanoyl-CoA:NAD+ oxidoreductase, EC 1.1.1.35
   NAD + (S)-Hydroxyhexanoyl-CoA <-> H+ + NADH + 3-Oxohexanoyl-CoA  (cytosol)
   Genes: NC_010628_1_4313348_4312551
   KEGG R04748; MetaNetX MNXR100543

5. Octanoyl-CoA:acetyl-CoA C-acyltransferase, EC 2.3.1.16
   Acetyl-CoA + Octanoyl-CoA <-> CoA + 3-Oxodecanoyl-CoA  (cytosol)
   KEGG R03778; MetaNetX MNXR95198

6. (S)-Hydroxydecanoyl-CoA:NAD+ oxidoreductase, EC 1.1.1.35
   NAD + (S)-Hydroxydecanoyl-CoA <-> H+ + NADH + 3-Oxodecanoyl-CoA  (cytosol)
   Genes: NC_010628_1_4313348_4312551
   KEGG R04743; MetaNetX MNXR100545

7. myristoyl-CoA:acetylCoA C-myristoyltransferase, EC 2.3.1.16
   Acetyl-CoA + Myristoyl-CoA <-> CoA + 3-Oxopalmitoyl-CoA  (cytosol)
   KEGG R03991; MetaNetX MNXR95203

8. (S)-3-Hydroxyhexadecanoyl-CoA:NAD+ oxidoreductase, EC 1.1.1.35
   NAD + (S)-3-Hydroxyhexadecanoyl-CoA <-> H+ + NADH + 3-Oxopalmitoyl-CoA  (cytosol)
   Genes: NC_010628_1_4313348_4312551
   KEGG R04737; MetaNetX MNXR100548

9. Decanoyl-CoA:acetyl-CoA C-acyltransferase, EC 2.3.1.16
   Acetyl-CoA + Decanoyl-CoA <-> CoA + 3-Oxododecanoyl-CoA  (cytosol)
   KEGG R04742; MetaNetX MNXR95200

10. (S)-3-Hydroxydodecanoyl-CoA:NAD+ oxidoreductase, EC 1.1.1.35
   NAD + (S)-3-Hydroxydodecanoyl-CoA <-> H+ + NADH + 3-Oxododecanoyl-CoA  (cytosol)
   Genes: NC_010628_1_4313348_4312551
   KEGG R04741; MetaNetX MNXR100546

11. Hexanoyl-CoA:acetyl-CoA C-acyltransferase, EC 2.3.1.16
   Acetyl-CoA + Hexanoyl-CoA <-> CoA + 3-Oxooctanoyl-CoA  (cytosol)
   KEGG R04747; MetaNetX MNXR109092

12. (S)-Hydroxyoctanoyl-CoA:NAD+ oxidoreductase, EC 1.1.1.35
   NAD + (S)-Hydroxyoctanoyl-CoA <-> H+ + NADH + 3-Oxooctanoyl-CoA  (cytosol)
   Genes: NC_010628_1_4313348_4312551
   KEGG R04745; MetaNetX MNXR100544

13. rxn03796, EC 2.3.1.16
   CoA + Benzoyl acetyl-CoA <-> H+ + Acetyl-CoA + Benzoyl-CoA  (cytosol)
   KEGG R05506; MetaNetX MNXR109642

14. Acyl-CoA:acetyl-CoA C-acyltransferase, EC 2.3.1.16
   Acetyl-CoA + Acyl-CoA <-> CoA + 3-Oxoacyl-CoA  (cytosol)
   KEGG R00391; MetaNetX MNXR100928

15. (3S)-3-Hydroxyacyl-CoA:NAD+ oxidoreductase, EC 1.1.1.35
   NAD + (S)-3-Hydroxyacyl-CoA <-> H+ + NADH + 3-Oxoacyl-CoA  (cytosol)
   Genes: NC_010628_1_4313348_4312551
   KEGG R01778; MetaNetX MNXR100551

16. Lauroyl-CoA:acetyl-CoA C-acyltransferase, EC 2.3.1.16
   Acetyl-CoA + Lauroyl-CoA <-> CoA + 3-Oxotetradecanoyl-CoA  (cytosol)
   KEGG R03858; MetaNetX MNXR95201

17. (S)-3-Hydroxytetradecanoyl-CoA:NAD+ oxidoreductase, EC 1.1.1.35
   H+ + NADH + 3-Oxotetradecanoyl-CoA -> NAD + (S)-3-Hydroxytetradecanoyl-CoA  (cytosol)
   Genes: NC_010628_1_4313348_4312551
   KEGG R04739; MetaNetX MNXR100547

18. (S)-3-Hydroxytetradecanoyl-CoA hydro-lyase, EC 4.2.1.17
   (S)-3-Hydroxytetradecanoyl-CoA <-> H2O + (2E)-Tetradecenoyl-CoA  (cytosol)
   KEGG R04740; MetaNetX MNXR97891

19. rxn07681, EC 2.3.1.16
   Acetyl-CoA + OPC6-CoA <-> CoA + 3-Oxo-OPC8-CoA  (cytosol)
   KEGG R07891; MetaNetX MNXR111474

20. rxn07680, EC 1.1.1.35
   NAD + 3-Hydroxy-OPC8-CoA <-> H+ + NADH + 3-Oxo-OPC8-CoA  (cytosol)
   Genes: NC_010628_1_4313348_4312551
   KEGG R07890; MetaNetX MNXR111473

21. rxn07685, EC 2.3.1.16
   Acetyl-CoA + OPC4-CoA <-> CoA + 3-Oxo-OPC6-CoA  (cytosol)
   KEGG R07895; MetaNetX MNXR111478

22. rxn07684, EC 1.1.1.35
   NAD + 3-Hydroxy-OPC6-CoA <-> H+ + NADH + 3-Oxo-OPC6-CoA  (cytosol)
   Genes: NC_010628_1_4313348_4312551
   KEGG R07894; MetaNetX MNXR111477

23. rxn07689, EC 2.3.1.16
   Acetyl-CoA + (+)-7-Isojasmonic acid CoA <-> CoA + 3-Oxo-OPC4-CoA  (cytosol)
   KEGG R07899; MetaNetX MNXR111482

24. rxn07688, EC 1.1.1.35
   NAD + 3-Hydroxy-OPC4-CoA <-> H+ + NADH + 3-Oxo-OPC4-CoA  (cytosol)
   Genes: NC_010628_1_4313348_4312551
   KEGG R07898; MetaNetX MNXR111481

25. rxn07727, EC 2.3.1.16
   Acetyl-CoA + (4Z,7Z,10Z,13Z,16Z,19Z)-Docosahexaenoyl-CoA <-> CoA + (6Z,9Z,12Z,15Z,18Z,21Z)-3-Oxotetracosahexa-6,9,12,15,18,21-enoyl-CoA  (cytosol)
   KEGG R07937; MetaNetX MNXR111520

26. rxn07743, EC 2.3.1.16
   Acetyl-CoA + (4Z,7Z,10Z,13Z,16Z)-Docosapentaenoyl-CoA <-> CoA + (6Z,9Z,12Z,15Z,18Z)-3-Oxotetracosapenta-6,9,12,15,18-enoyl-CoA  (cytosol)
   KEGG R07953; MetaNetX MNXR111536

27. 7-methyl-3-oxo-6-octenoyl-CoA:acetyl-CoA C-acyltransferase, EC 2.3.1.16
   CoA + 7-Methyl-3-oxo-6-octenoyl-CoA <-> Acetyl-CoA + 5-Methylhex-4-enoyl-CoA  (cytosol)
   KEGG R08091; MetaNetX MNXR111670

28. 3-methylcrotonyl-CoA:acetyl-CoA C-acyltransferase, EC 2.3.1.16
   CoA + 5-Methyl-3-oxo-4-hexenoyl-CoA <-> H+ + Acetyl-CoA + Dimethylacryloyl-CoA  (cytosol)
   KEGG R08095; MetaNetX MNXR111674

29. 3-Hydroxyisopentyl-CoA hydro-lyase, EC 4.2.1.17
   3-Hydroxyisovaleryl-CoA <-> H2O + H+ + Dimethylacryloyl-CoA  (cytosol)
   KEGG R04137; MetaNetX MNXR97882

30. Butanoyl-CoA:oxygen 2-oxidoreductase, EC 1.3.8.1
   Crotonyl-CoA + FADH2 -> H+ + FAD + Butyryl-CoA  (cytosol)
   KEGG R01175; MetaNetX MNXR95302

31. Butanoate:CoA ligase (AMP-forming), EC 6.2.1.3
   ATP + CoA + Butyrate -> PPi + H+ + AMP + Butyryl-CoA  (cytosol)
   Genes: NC_010628_1_2510864_2509407
   KEGG R01176; MetaNetX MNXR106852

32. (S)-3-Hydroxybutanoyl-CoA:NAD+ oxidoreductase, EC 1.1.1.35
   NAD + (S)-3-Hydroxybutyryl-CoA <-> H+ + NADH + Acetoacetyl-CoA  (cytosol)
   Genes: NC_010628_1_4313348_4312551
   KEGG R01975; MetaNetX MNXR100541

33. 2-Methylpropanoyl-CoA:oxygen 2,3-oxidoreductase, EC 1.3.8.1
   O2 + 2 Isobutyryl-CoA -> 2 H2O + 2 Methacrylyl-CoA  (cytosol)

34. (S)-3-Hydroxyisobutyryl-CoA hydro-lyase, EC 4.2.1.17
   H2O + Methacrylyl-CoA <-> (S)-3-Hydroxyisobutyryl-CoA  (cytosol)
   MetaNetX MNXR97885

35. Enoyl-CoA hydratase, EC 4.2.1.17
   H2O + H+ + Methacrylyl-CoA <-> 3-Hydroxyisobutyryl-CoA  (cytosol)

36. 3-Hydroxypropionyl-CoA hydro-lyase, EC 4.2.1.116
   3-Hydroxypropanoyl-CoA <-> H2O + Acrylyl-CoA  (cytosol)
   KEGG R03045; MetaNetX MNXR100691

37. (S)-3-Hydroxydodecanoyl-CoA hydro-lyase, EC 4.2.1.17
   (S)-3-Hydroxydodecanoyl-CoA <-> H2O + (2E)-Dodecenoyl-CoA  (cytosol)
   KEGG R04170; MetaNetX MNXR97890

38. (2S,3S)-3-Hydroxy-2-methylbutanoyl-CoA hydro-liase, EC 4.2.1.17
   2-methyl-3-hydroxy-butyryl-CoA <-> H2O + Tiglyl-CoA  (cytosol)
   KEGG R04204; MetaNetX MNXR97894

39. 2-methyl-branched-chain-acyl-CoA:NAD+ 2-oxidoreductase, EC 1.3.8.5, 1.3.1.52
   H+ + NADH + Tiglyl-CoA -> NAD + 2-Methylbutyryl-CoA  (cytosol)

40. (S)-2-methylbutanoyl-CoA:oxygen 2,3-oxidoreductase, EC 1.3.8.1
   O2 + 2 2-Methylbutyryl-CoA -> 2 H2O + 2 Tiglyl-CoA  (cytosol)

41. Enoyl-CoA-hydratase-1, EC 4.2.1.17
   H2O + H+ + Tiglyl-CoA <-> 3-Hydroxy-2-methyl-butyryl-CoA  (cytosol)

42. (S)-3-Hydroxyhexadecanoyl-CoA hydro-lyase, EC 4.2.1.17
   (S)-3-Hydroxyhexadecanoyl-CoA <-> H2O + (2E)-Hexadecenoyl-CoA  (cytosol)
   KEGG R04738; MetaNetX MNXR97892

43. (S)-Hydroxydecanoyl-CoA hydro-lyase, EC 4.2.1.17
   (S)-Hydroxydecanoyl-CoA <-> H2O + (2E)-Decenoyl-CoA  (cytosol)
   KEGG R04744; MetaNetX MNXR97889

44. (S)-Hydroxyoctanoyl-CoA hydro-lyase, EC 4.2.1.17
   (S)-Hydroxyoctanoyl-CoA <-> H2O + (2E)-Octenoyl-CoA  (cytosol)
   KEGG R04746; MetaNetX MNXR97888

45. (S)-Hydroxyhexanoyl-CoA hydro-lyase, EC 4.2.1.17
   (S)-Hydroxyhexanoyl-CoA <-> H2O + (2E)-Hexenoyl-CoA  (cytosol)
   KEGG R04749; MetaNetX MNXR97886

46. Hexanoyl-CoA:(acceptor) 2,3-oxidoreductase, EC 1.3.8.1
   H+ + FAD + Hexanoyl-CoA <-> FADH2 + (2E)-Hexenoyl-CoA  (cytosol)
   KEGG R04751; MetaNetX MNXR109093

47. 3alpha,7alpha,24-trihydroxy-5beta-cholestanoyl-CoA:NAD+ oxidoreductase, EC 1.1.1.35
   NAD + 3alpha,7alpha,24-Trihydroxy-5beta-cholestanoyl-CoA <-> H+ + NADH + 3alpha,7alpha-Dihydroxy-5beta-24-oxocholestanoyl-CoA  (cytosol)
   Genes: NC_010628_1_4313348_4312551
   KEGG R04810; MetaNetX MNXR109134

48. acetyl-CoA C-acyltransferase, putative / 3-ketoacyl-CoA thiolase, putative, EC 2.3.1.16
   CoA + 3alpha,7alpha-Dihydroxy-5beta-24-oxocholestanoyl-CoA -> Propionyl-CoA + Chenodeoxyglycocholoyl-CoA  (cytosol)

49. 3alpha,7alpha,12alpha,24-tetrahydroxy-5beta-cholestanoyl-CoA:NAD+ oxidoreductase, EC 1.1.1.35
   NAD + 3alpha,7alpha,12alpha,24-Tetrahydroxy-5beta-cholestanoyl-CoA <-> H+ + NADH + 3alpha,7alpha,12alpha-Trihydroxy-5beta-24-oxocholestanoyl-CoA  (cytosol)
   Genes: NC_010628_1_4313348_4312551
   KEGG R04812; MetaNetX MNXR109136

50. 3alpha,7alpha,12alpha,24-tetrahydroxy-5beta-cholestanoyl-CoA:NAD+ oxidoreductase, EC 1.1.1.35
   NAD + (24R,25R)-3alpha,7alpha,12alpha,24-Tetrahydroxy-5beta-cholestan-26- oyl-CoA <-> H+ + NADH + 3alpha,7alpha,12alpha-Trihydroxy-5beta-24-oxocholestanoyl-CoA  (cytosol)
   Genes: NC_010628_1_4313348_4312551

51. (3S)-3-Hydroxyacyl-CoA:NAD+ oxidoreductase, EC 1.1.1.35
   NAD + (Hydroxymethylphenyl)succinyl-CoA <-> H+ + NADH + Benzoylsuccinyl-CoA  (cytosol)
   Genes: NC_010628_1_4313348_4312551
   KEGG R05575; MetaNetX MNXR109693

52. cis-2-Methyl-5-isopropylhexa-2,5-dienoyl-CoA hydro-lyase, EC 4.2.1.17
   H2O + cis-2-Methyl-5-isopropylhexa-2,5-dienoyl-CoA <-> 3-Hydroxy-2,6-dimethyl-5-methylene-heptanoyl-CoA  (cytosol)
   KEGG R06411; MetaNetX MNXR110228

53. trans-2-Methyl-5-isopropylhexa-2,5-dienoyl-CoA hydro-lyase, EC 4.2.1.17
   H2O + trans-2-Methyl-5-isopropylhexa-2,5-dienoyl-CoA <-> 3-Hydroxy-2,6-dimethyl-5-methylene-heptanoyl-CoA  (cytosol)
   KEGG R06412; MetaNetX MNXR110229

54. (S)-3-hydroxyacyl-CoA:NAD+ oxidoreductase, EC 1.1.1.35
   H+ + NADH + 3-Oxoadipyl-CoA -> NAD + (3S)-3-Hydroxyadipyl-CoA  (cytosol)
   Genes: NC_010628_1_4313348_4312551
   KEGG R06941; MetaNetX MNXR100555

55. (3S)-3-hydroxyacyl-CoA hydro-lyase, EC 4.2.1.17
   H2O + 5-Carboxy-2-pentenoyl-CoA <-> H+ + (3S)-3-Hydroxyadipyl-CoA  (cytosol)
   MetaNetX MNXR110666

56. (3S)-3-Hydroxyacyl-CoA hydro-lyase, EC 4.2.1.17
   (S)-3-Hydroxyacyl-CoA <-> H2O + trans-2-Enoyl-CoA  (cytosol)
   KEGG R02685; MetaNetX MNXR107667

57. (3R)-3-Hydroxyacyl-CoA hydro-lyase, EC 4.2.1.17
   (R)-3-Hydroxyacyl-CoA <-> H2O + cis-2,3-Dehydroacyl-CoA  (cytosol)
   KEGG R03224; MetaNetX MNXR108030

58. rxn07679, EC 4.2.1.17
   3-Hydroxy-OPC8-CoA <-> H2O + trans-2-Enoyl-OPC8-CoA  (cytosol)
   KEGG R07889; MetaNetX MNXR111472

59. rxn07683, EC 4.2.1.17
   3-Hydroxy-OPC6-CoA <-> H2O + trans-2-Enoyl-OPC6-CoA  (cytosol)
   KEGG R07893; MetaNetX MNXR111476

60. rxn07687, EC 4.2.1.17
   3-Hydroxy-OPC4-CoA <-> H2O + trans-2-Enoyl-OPC4-CoA  (cytosol)
   KEGG R07897; MetaNetX MNXR111480

61. 3-hydroxy-5-methylhex-4-enoyl-CoA hydro-lyase, EC 4.2.1.17
   H2O + (2E)-5-Methylhexa-2,4-dienoyl-CoA <-> 3-Hydroxy-5-methylhex-4-enoyl-CoA  (cytosol)
   KEGG R08093; MetaNetX MNXR111672

62. 3-hydroxy-5-methylhex-4-enoyl-CoA:NAD+ oxidoreductase, EC 1.1.1.35
   NAD + 3-Hydroxy-5-methylhex-4-enoyl-CoA <-> H+ + NADH + 5-Methyl-3-oxo-4-hexenoyl-CoA  (cytosol)
   Genes: NC_010628_1_4313348_4312551
   KEGG R08094; MetaNetX MNXR111673

63. 3-hydroxyacyl-CoA dehydratase (3-hydroxyoctadecanoyl-CoA), EC 4.2.1.17
   (S)-3-Hydroxyoctadecanoyl-CoA <-> H2O + (2E)-Octadecenoyl-CoA  (cytosol)

64. 3-hydroxyacyl-CoA dehydrogenase (3-oxooctadecanoyl-CoA), EC 1.1.1.35
   NAD + (S)-3-Hydroxyoctadecanoyl-CoA -> H+ + NADH + 3-Oxostearoyl-CoA  (cytosol)
   Genes: NC_010628_1_4313348_4312551

65. 3-ketoacyl-CoA thiolase, EC 2.3.1.16
   CoA + 3-Oxostearoyl-CoA -> H+ + Acetyl-CoA + Palmitoyl-CoA  (cytosol)

66. 3-Hydroxy-2-methylpropanoate:NAD+ oxidoreductase, EC 1.1.1.35
   NAD + (2R)-3-hydroxy-2-methylpropanoate <-> H+ + NADH + (2S)-2-methyl-3-oxopropanoate  (cytosol)
   Genes: NC_010628_1_4313348_4312551

Subsystem: valproate beta-oxidation